Reactions with no subsystem in Paraprevotella clara (metagenomic species pangenome msp_0026) (part 3 of 3)
Subsystem of Gut microbiome atlas model msp_0026, a genome-scale metabolic model of Paraprevotella clara (metagenomic species pangenome msp_0026). It holds 603 reactions.

404. S-Adenosyl-L-methionine:DNA-cytosine N-methyltransferase, EC 2.1.1.113
   S-Adenosyl-L-methionine + DNA cytosine => S-Adenosyl-homocysteine + H+ + DNA N4-methylcytosine  (cytosol)

405. tRNA-uridine uracilmutase, EC 5.4.99.12
   tRNA uridine => tRNA pseudouridine  (cytosol)

406. alpha-L-fucoside fucohydrolase, EC 3.2.1.51
   H2O + alpha-L-Fucoside => Alcohol + L-Fucose  (cytosol)

407. (3R)-3-Hydroxyacyl-CoA hydro-lyase, EC 4.2.1.17
   (R)-3-Hydroxyacyl-CoA <=> H2O + cis-2,3-Dehydroacyl-CoA  (cytosol)

408. rxn06394, EC 3.2.1.18
   H2O + GM3 => Neu5Ac + LacCer  (cytosol)

409. Hydrogen selenide:NADP+ oxidoreductase, EC 1.8.1.2
   3 NADP + 9 H+ + Selenite => 3 H2O + 3 NADPH + Selenide  (cytosol)

410. Diphthine:ammonia ligase (ADP-forming), EC 6.3.2.22
   ATP + NH3 + Diphthine => ADP + Phosphate + H+ + Diphthamide  (cytosol)

411. tRNA-guanine:queuine tRNA-ribosyltransferase, EC 2.4.2.29
   Base Q + tRNA guanine => H+ + Guanine + tRNA queuine  (cytosol)

412. Monoamide of a dicarboxylic acid amidohydrolase, EC 3.5.1.3
   H2O + Monoamide of a dicarboxylic acid => NH3 + Dicarboxylate  (cytosol)

413. ATP:5'-dephosphopolynucleotide 5'-phosphotransferase, EC 2.7.1.78
   ATP + 5'-Dephospho-DNA => ADP + 5'-Phospho-DNA  (cytosol)

414. NADH:protein-disulfide oxidoreductase, EC 1.8.1.8
   NAD + Protein dithiol => NADH + H+ + Protein disulfide  (cytosol)

415. NADPH:protein-disulfide oxidoreductase, EC 1.8.1.8
   NADP + Protein dithiol <=> NADPH + H+ + Protein disulfide  (cytosol)

416. UDPglucose:poly(glycerol-phosphate) alpha-D-glucosyltransferase, EC 2.4.1.52
   UDP-glucose + (Glycerophosphate)n <=> UDP + alpha-D-Glucosylpoly(glycerol phosphate)  (cytosol)

417. S-(2-Hydroxyacyl)glutathione hydrolase, EC 3.1.2.6
   H2O + S-(2-Hydroxyacyl)glutathione => GSH + 2-Hydroxy carboxylate  (cytosol)

418. Aminoacyl-tRNA aminoacylhydrolase, EC 3.1.1.29
   H2O + N-Substituted aminoacyl-tRNA => H+ + tRNA + N-Substituted amino acid  (cytosol)

419. Digalactosyl-diacylglycerol galactohydrolase, EC 3.2.1.22
   H2O + DGDG => Galactose + MGDG  (cytosol)

420. rxn06760, EC 3.2.1.18
   H2O + GD1a => Neu5Ac + GM1  (cytosol)

421. D-Galactosyl-N-acetyl-D-galactosaminyl-(N-acetylneuraminyl)-D-, EC 3.2.1.23
   H2O + GM1 => Galactose + GM2  (cytosol)

422. rxn06752, EC 3.2.1.18
   H2O + GM2 => Neu5Ac + GA2  (cytosol)

423. Cyanoglycoside glucohydrolase, EC 3.2.1.21
   H2O + Cyanoglycoside => D-Glucose + Cyanohydrin  (cytosol)

424. UDP-glucose:1,2-diacyl-3-O-(alpha-D-glucopyranosyl)-sn-glycerol, EC 2.4.1.208
   UDP-glucose + 1,2-Diacyl-3-O-(alpha-D-glucopyranosyl)-sn-glycerol <=> UDP + Glcalpha1->2Glcalpha1->3acyl2Gro  (cytosol)

425. rxn06889, EC 1.1.1.1
   cis-3-Chloro-2-propene-1-ol => 2 H+ + cis-3-Chloroallyl aldehyde  (cytosol)

426. Formyl-L-methionyl peptide amidohydrolase, EC 3.5.1.88
   H2O + Formyl-L-methionyl peptide <=> Formate + H+ + Methionyl peptide  (cytosol)

427. rubredoxin:superoxide oxidoreductase, EC 1.15.1.2
   2 H+ + O2- + Reduced rubredoxin <=> H2O2 + Oxidized rubredoxin  (cytosol)

428. rxn07056, EC 3.5.1.1, 3.5.1.2, 3.5.1.3, 3.5.1.4, 3.5.1.5, 3.5.1.6, 3.5.1.12, 3.5.1.19, 3.5.1.20, 3.5.1.29, 3.5.1.30, 3.5.1.35, 3.5.1.38, 3.5.1.42, 3.5.1.43, 3.5.1.44
   H2O + Amide => NH3 + Carboxylic acid  (cytosol)

429. rxn07059, EC 3.5.3.5, 3.5.3.6, 3.5.3.9, 3.5.3.12, 3.5.3.13
   NH3 + Amide => H2O + H+ + Amidines  (cytosol)

430. NADH:quinone oxidoreductase, EC 1.6.5.2
   NADH + H+ + Chinone => NAD + Quinol  (cytosol)

431. 3-oxoacyl-[acyl-carrier-protein] reductase (n-C4:0), EC 1.1.1.100
   NADPH + H+ + Acetoacetyl-ACP => NADP + (R)-3-Hydroxyacyl-[acyl-carrier protein]  (cytosol)

432. Arbutin 6-phosphate glucohydrolase, EC 3.2.1.86
   H2O + Arbutin-6P => D-glucose-6-phosphate + Quinol  (cytosol)

433. 4-amino-2-methyl-5-phosphomethylpyrimidine synthetase
   H2O + NAD + AIR => NADH + 2 Formate + 4 H+ + 4-Amino-5-phosphomethyl-2-methylpyrimidine  (cytosol)

434. Biotin synthase, EC 2.8.1.6
   S-Adenosyl-L-methionine + S + Dethiobiotin => L-Methionine + H+ + BIOT + 5'-Deoxyadenosine  (cytosol)

435. diacylglycerol kinase (n-C12:0), EC 2.7.1.107
   ATP + 1,2-Diacyl-sn-glycerol didodecanoyl => ADP + 1,2-didodecanoyl-sn-glycerol 3-phosphate  (cytosol)

436. diacylglycerol kinase (n-C14:0), EC 2.7.1.107
   ATP + 1,2-Diacyl-sn-glycerol ditetradecanoyl => ADP + 1,2-ditetradecanoyl-sn-glycerol 3-phosphate  (cytosol)

437. diacylglycerol kinase (n-C14:1), EC 2.7.1.107
   ATP + 1,2-Diacyl-sn-glycerol ditetradec-7-enoyl => ADP + 1,2-ditetradec-7-enoyl-sn-glycerol 3-phosphate  (cytosol)

438. diacylglycerol kinase (n-C16:0), EC 2.7.1.107
   ATP + 1,2-Diacyl-sn-glycerol dihexadecanoyl => ADP + 1,2-dihexadecanoyl-sn-glycerol 3-phosphate  (cytosol)

439. diacylglycerol kinase (n-C16:1), EC 2.7.1.107
   ATP + 1,2-Diacyl-sn-glycerol dihexadec-9-enoyl => ADP + 1,2-dihexadec-9-enoyl-sn-glycerol 3-phosphate  (cytosol)

440. diacylglycerol kinase (n-C18:0), EC 2.7.1.107
   ATP + 1,2-Diacyl-sn-glycerol dioctadecanoyl => ADP + 1,2-dioctadecanoyl-sn-glycerol 3-phosphate  (cytosol)

441. diacylglycerol kinase (n-C18:1), EC 2.7.1.107
   ATP + 1,2-Diacyl-sn-glycerol dioctadec-11-enoyl => ADP + 1,2-dioctadec-11-enoyl-sn-glycerol 3-phosphate  (cytosol)

442. enoyl-[acyl-carrier-protein] reductase (NADH) (n-C12:1), EC 1.3.1.9
   NADH + H+ + trans-3-cis-5-dodecenoyl-[acyl-carrier protein] => NAD + cis-dodec-5-enoyl-[acyl-carrier protein]  (cytosol)

443. enoyl-[acyl-carrier-protein] reductase (NADPH) (n-C12:1), EC 1.3.1.10
   NADPH + H+ + trans-3-cis-5-dodecenoyl-[acyl-carrier protein] => NADP + cis-dodec-5-enoyl-[acyl-carrier protein]  (cytosol)

444. enoyl-[acyl-carrier-protein] reductase (NADH) (n-C14:1), EC 1.3.1.9
   NADH + H+ + trans-3-cis-7-myristoleoyl-[acyl-carrier protein] => NAD + Tetradecenoyl-ACP  (cytosol)

445. fatty-acyl-ACP hydrolase, EC 3.1.2.14
   H2O + Tetradecenoyl-ACP => H+ + ACP + tetradecenoate  (cytosol)

446. enoyl-[acyl-carrier-protein] reductase (NADPH) (n-C14:1), EC 1.3.1.10
   NADPH + H+ + trans-3-cis-7-myristoleoyl-[acyl-carrier protein] => NADP + Tetradecenoyl-ACP  (cytosol)

447. enoyl-[acyl-carrier-protein] reductase (NADH) (n-C16:1), EC 1.3.1.9
   NADH + H+ + trans-3-cis-9-palmitoleoyl-[acyl-carrier protein] => NAD + Hexadecenoyl-ACP  (cytosol)

448. fatty-acyl-ACP hydrolase, EC 3.1.2.14
   H2O + Hexadecenoyl-ACP => H+ + ACP + hexadecenoate  (cytosol)

449. enoyl-[acyl-carrier-protein] reductase (NADPH) (n-C16:1), EC 1.3.1.10
   NADPH + H+ + trans-3-cis-9-palmitoleoyl-[acyl-carrier protein] => NADP + Hexadecenoyl-ACP  (cytosol)

450. enoyl-[acyl-carrier-protein] reductase (NADH) (n-C18:0), EC 1.3.1.9
   NADH + H+ + trans-octadec-2-enoyl-[acyl-carrier protein] => NAD + Octadecanoyl-ACP  (cytosol)

451. enoyl-[acyl-carrier-protein] reductase (NADPH) (n-C18:0), EC 1.3.1.10
   NADPH + H+ + trans-octadec-2-enoyl-[acyl-carrier protein] => NADP + Octadecanoyl-ACP  (cytosol)

452. enoyl-[acyl-carrier-protein] reductase (NADH) (n-C18:1), EC 1.3.1.9
   NADH + H+ + trans-3-cis-11-vacceoyl-[acyl-carrier protein] => NAD + Octadecenoyl-ACP  (cytosol)

453. fatty-acyl-ACP hydrolase, EC 3.1.2.14
   H2O + Octadecenoyl-ACP => H+ + ACP + octadecenoate  (cytosol)

454. enoyl-[acyl-carrier-protein] reductase (NADPH) (n-C18:1), EC 1.3.1.10
   NADPH + H+ + trans-3-cis-11-vacceoyl-[acyl-carrier protein] => NADP + Octadecenoyl-ACP  (cytosol)

455. 3-hydroxyacyl-CoA dehydratase (3-hydroxyoctadecanoyl-CoA), EC 4.2.1.17
   H2O + (2E)-Octadecenoyl-CoA => (S)-3-Hydroxyoctadecanoyl-CoA  (cytosol)

456. 3-hydroxyacyl-CoA dehydrogenase (3-oxooctadecanoyl-CoA), EC 1.1.1.35
   NAD + (S)-3-Hydroxyoctadecanoyl-CoA <=> NADH + H+ + 3-Oxostearoyl-CoA  (cytosol)

457. fatty-acid-CoA ligase (decanoate transport via vectoral Co-A coupling), EC 6.2.1.3
   ATP + CoA + H+ + Decanoate => PPi + AMP + Decanoyl-CoA  (cytosol)

458. fatty-acid-CoA ligase (hexanoate transport via vectoral Co-A coupling), EC 6.2.1.3
   ATP + CoA + H+ + Hexanoate => PPi + AMP + Hexanoyl-CoA  (cytosol)

459. fatty-acid-CoA ligase (octanoate transport via vectoral Co-A coupling), EC 6.2.1.3
   ATP + CoA + H+ + octanoate => PPi + AMP + Octanoyl-CoA  (cytosol)

460. Glycerophosphodiester phosphodiesterase (Glycerophosphoserine), EC 3.1.4.46
   H2O + Glycerophosphoserine => L-Serine + Glycerol-3-phosphate  (cytosol)

461. heptosyltransferase IV (LPS core synthesis), EC 2.4.1.56
   ADP-L-glycero-D-manno-heptose + glucosyl-glucosyl-galactosyl-glucosyl-inner core oligosaccharide lipid A <=> ADP + core oligosaccharide lipid A  (cytosol)

462. Lysophospholipase L1 (2-acylglycerophosphoethanolamine, n-C12:0) (periplasm), EC 3.1.1.5
   H2O + 1-Acyl-sn-glycero-3-phosphoethanolamine dodecanoyl => H+ + Glycerophosphoethanolamine + ddca  (cytosol)

463. Lysophospholipase L1 (2-acylglycerophosphoethanolamine, n-C14:0) (periplasm), EC 3.1.1.5
   H2O + 1-Acyl-sn-glycero-3-phosphoethanolamine tetradecanoyl => H+ + Glycerophosphoethanolamine + Myristic acid  (cytosol)

464. Lysophospholipase L1 (2-acylglycerophosphoethanolamine, n-C14:1) (periplasm), EC 3.1.1.5
   H2O + 1-Acyl-sn-glycero-3-phosphoethanolamine tetradec-7-enoyl => H+ + Glycerophosphoethanolamine + tetradecenoate  (cytosol)

465. Lysophospholipase L1 (2-acylglycerophosphoethanolamine, n-C16:0) (periplasm), EC 3.1.1.5
   H2O + 1-Acyl-sn-glycero-3-phosphoethanolamine hexadecanoyl => H+ + Palmitate + Glycerophosphoethanolamine  (cytosol)

466. Lysophospholipase L1 (2-acylglycerophosphoethanolamine, n-C16:1) (periplasm), EC 3.1.1.5
   H2O + 1-Acyl-sn-glycero-3-phosphoethanolamine hexadec-9-enoyl => H+ + Glycerophosphoethanolamine + hexadecenoate  (cytosol)

467. Lysophospholipase L1 (2-acylglycerophosphoethanolamine, n-C18:0) (periplasm), EC 3.1.1.5
   H2O + H+ + L-2-Lysophosphatidylethanolamine => Glycerophosphoethanolamine + ocdca  (cytosol)

468. Lysophospholipase L1 (2-acylglycerophosphoethanolamine, n-C18:1) (periplasm), EC 3.1.1.5
   H2O + L-2-Lysophosphatidylethanolamine => H+ + Glycerophosphoethanolamine + octadecenoate  (cytosol)

469. Lysophospholipase L1 (2-acylglycerophosphoglycerol, n-C12:0) (periplasm), EC 3.1.1.5
   H2O + 1-Acyl-sn-glycero-3-phosphoglycerol dodecanoyl => H+ + ddca + Glycerophosphoglycerol  (cytosol)

470. Glycerophosphodiester phosphodiesterase (Glycerophosphoglycerol), EC 3.1.4.46
   H2O + Glycerophosphoglycerol => Glycerol-3-phosphate + Glycerol  (cytosol)

471. Lysophospholipase L1 (2-acylglycerophosphoglycerol, n-C14:0) (periplasm), EC 3.1.1.5
   H2O + 1-Acyl-sn-glycero-3-phosphoglycerol tetradecanoyl => H+ + Glycerophosphoglycerol + Myristic acid  (cytosol)

472. Lysophospholipase L1 (2-acylglycerophosphoglycerol, n-C14:1) (periplasm), EC 3.1.1.5
   H2O + 1-Acyl-sn-glycero-3-phosphoglycerol tetradec-7-enoyl => H+ + Glycerophosphoglycerol + tetradecenoate  (cytosol)

473. Lysophospholipase L1 (2-acylglycerophosphoglycerol, n-C16:0) (periplasm), EC 3.1.1.5
   H2O + 1-Acyl-sn-glycero-3-phosphoglycerol hexadecanoyl => H+ + Palmitate + Glycerophosphoglycerol  (cytosol)

474. Lysophospholipase L1 (2-acylglycerophosphoglycerol, n-C16:1) (periplasm), EC 3.1.1.5
   H2O + 1-Acyl-sn-glycero-3-phosphoglycerol hexadec-9-enoyl => H+ + Glycerophosphoglycerol + hexadecenoate  (cytosol)

475. Lysophospholipase L1 (2-acylglycerophosphoglycerol, n-C18:0) (periplasm), EC 3.1.1.5
   H2O + 1-Acyl-sn-glycero-3-phosphoglycerol octadecanoyl => H+ + ocdca + Glycerophosphoglycerol  (cytosol)

476. Lysophospholipase L1 (2-acylglycerophosphoglycerol, n-C18:1) (periplasm), EC 3.1.1.5
   H2O + 1-Acyl-sn-glycero-3-phosphoglycerol octadec-11-enoyl => H+ + Glycerophosphoglycerol + octadecenoate  (cytosol)

477. Lysophospholipase L2 (2-acylglycerophosphotidate, n-C12:0), EC 3.1.1.5
   H2O + 2-dodecanoyl-sn-glycerol 3-phosphate => H+ + Glycerol-3-phosphate + ddca  (cytosol)

478. Lysophospholipase L2 (2-acylglycerophosphotidate, n-C14:0), EC 3.1.1.5
   H2O + 2-tetradecanoyl-sn-glycerol 3-phosphate => H+ + Glycerol-3-phosphate + Myristic acid  (cytosol)

479. Lysophospholipase L2 (2-acylglycerophosphotidate, n-C14:1), EC 3.1.1.5
   H2O + 2-tetradec-7-enoyl-sn-glycerol 3-phosphate => H+ + Glycerol-3-phosphate + tetradecenoate  (cytosol)

480. Lysophospholipase L2 (2-acylglycerophosphotidate, n-C16:0), EC 3.1.1.5
   H2O + 2-hexadecanoyl-sn-glycerol 3-phosphate => H+ + Glycerol-3-phosphate + Palmitate  (cytosol)

481. Lysophospholipase L2 (2-acylglycerophosphotidate, n-C16:1), EC 3.1.1.5
   H2O + 2-hexadec-9-enoyl-sn-glycerol 3-phosphate => H+ + Glycerol-3-phosphate + hexadecenoate  (cytosol)

482. Lysophospholipase L2 (2-acylglycerophosphotidate, n-C18:0), EC 3.1.1.5
   H2O + 2-octadecanoyl-sn-glycerol 3-phosphate => H+ + Glycerol-3-phosphate + ocdca  (cytosol)

483. Lysophospholipase L2 (2-acylglycerophosphotidate, n-C18:1), EC 3.1.1.5
   H2O + 2-octadec-11-enoyl-sn-glycerol 3-phosphate => H+ + Glycerol-3-phosphate + octadecenoate  (cytosol)

484. Lysophospholipase L2 (2-acylglycerophosphoethanolamine, n-C12:0), EC 3.1.1.5
   H2O + 2-Acyl-sn-glycero-3-phosphoethanolamine dodecanoyl => H+ + Glycerophosphoethanolamine + ddca  (cytosol)

485. Lysophospholipase L2 (2-acylglycerophosphoethanolamine, n-C14:0), EC 3.1.1.5
   H2O + 2-Acyl-sn-glycero-3-phosphoethanolamine tetradecanoyl => H+ + Glycerophosphoethanolamine + Myristic acid  (cytosol)

486. Lysophospholipase L2 (2-acylglycerophosphoethanolamine, n-C14:1), EC 3.1.1.5
   H2O + 2-Acyl-sn-glycero-3-phosphoethanolamine tetradec-7-enoyl => H+ + Glycerophosphoethanolamine + tetradecenoate  (cytosol)

487. Lysophospholipase L2 (2-acylglycerophosphoethanolamine, n-C16:0), EC 3.1.1.5
   H2O + 2-Acyl-sn-glycero-3-phosphoethanolamine (n-C16:0) => H+ + Palmitate + Glycerophosphoethanolamine  (cytosol)

488. Lysophospholipase L2 (2-acylglycerophosphoethanolamine, n-C16:1), EC 3.1.1.5
   H2O + 2-Acyl-sn-glycero-3-phosphoethanolamine hexadec-9-enoyl => H+ + Glycerophosphoethanolamine + hexadecenoate  (cytosol)

489. Lysophospholipase L2 (2-acylglycerophosphoethanolamine, n-C18:0), EC 3.1.1.5
   H2O + 2-Acyl-sn-glycero-3-phosphoethanolamine (n-C18:0) => H+ + Glycerophosphoethanolamine + ocdca  (cytosol)

490. Lysophospholipase L2 (2-acylglycerophosphoethanolamine, n-C18:1), EC 3.1.1.5
   H2O + 2-Acyl-sn-glycero-3-phosphoethanolamine octadec-11-enoyl => H+ + Glycerophosphoethanolamine + octadecenoate  (cytosol)

491. Lysophospholipase L2 (2-acylglycerophosphoglycerol, n-C12:0), EC 3.1.1.5
   H2O + 2-Acyl-sn-glycero-3-phosphoglycerol dodecanoyl => H+ + ddca + Glycerophosphoglycerol  (cytosol)

492. Lysophospholipase L2 (2-acylglycerophosphoglycerol, n-C14:0), EC 3.1.1.5
   H2O + 2-Acyl-sn-glycero-3-phosphoglycerol tetradecanoyl => H+ + Glycerophosphoglycerol + Myristic acid  (cytosol)

493. Lysophospholipase L2 (2-acylglycerophosphoglycerol, n-C14:1), EC 3.1.1.5
   H2O + 2-Acyl-sn-glycero-3-phosphoglycerol tetradec-7-enoyl => H+ + Glycerophosphoglycerol + tetradecenoate  (cytosol)

494. Lysophospholipase L2 (2-acylglycerophosphoglycerol, n-C16:0), EC 3.1.1.5
   H2O + 2-Acyl-sn-glycero-3-phosphoglycerol hexadecanoyl => H+ + Palmitate + Glycerophosphoglycerol  (cytosol)

495. Lysophospholipase L2 (2-acylglycerophosphoglycerol, n-C16:1), EC 3.1.1.5
   H2O + 2-Acyl-sn-glycero-3-phosphoglycerol hexadec-9-enoyl => H+ + Glycerophosphoglycerol + hexadecenoate  (cytosol)

496. Lysophospholipase L2 (2-acylglycerophosphoglycerol, n-C18:0), EC 3.1.1.5
   H2O + 2-Acyl-sn-glycero-3-phosphoglycerol octadecanoyl => H+ + ocdca + Glycerophosphoglycerol  (cytosol)

497. Lysophospholipase L2 (2-acylglycerophosphoglycerol, n-C18:1), EC 3.1.1.5
   H2O + 2-Acyl-sn-glycero-3-phosphoglycerol octadec-11-enoyl => H+ + Glycerophosphoglycerol + octadecenoate  (cytosol)

498. Lysyl-tRNA synthetase, EC 6.1.1.6
   ATP + L-Lysine + H+ + tRNA(Lys) => PPi + AMP + L-Lysine-tRNA (Lys)  (cytosol)

499. murein L,D-carboxypeptidase (murein5px4p) (periplasm), EC 3.4.17.13
   H2O + two disacharide linked murein units, pentapeptide crosslinked tetrapeptide (A2pm->D-ala) (middle of chain) <=> Ala-Ala + two disacharide linked murein units, tripeptide crosslinked tetrapeptide (A2pm->D-ala) (middle of chain)  (cytosol)

500. murein L,D-carboxypeptidase (murein5p5p) (periplasm), EC 3.4.17.13
   H2O + two linked disacharide pentapeptide murein units (uncrosslinked, middle of chain) <=> Ala-Ala + two linked disacharide pentapeptide and tripeptide murein units (uncrosslinked, middle of chain)  (cytosol)

501. murein L,D-carboxypeptidase (murein5px3p) (periplasm), EC 3.4.17.13
   H2O + two disacharide linked murein units, pentapeptide corsslinked tripeptide (A2pm->A2pm) (middle of chain) <=> Ala-Ala + two disacharide linked murein units, tripeptide crosslinked tripeptide (A2pm->A2pm) (middle of chain)  (cytosol)

502. 5'-nucleotidase (dIMP), EC 3.1.3.5
   H2O + dIMP => Phosphate + H+ + Deoxyinosine  (cytosol)

503. Nucleoside triphosphate tripolyhydrolase, EC 3.1.5.1
   H2O + GTP => H+ + Guanosine + Triphosphate  (cytosol)

504. phosphoadenylyl-sulfate reductase (glutaredoxin), EC 1.8.4.8
   3-phosphoadenylylsulfate + glutaredoxin (reduced) => Adenosine 3-5-bisphosphate + Sulfite + glutaredoxin (oxidized)  (cytosol)

505. Adenosine 3',5'-bisphosphate 3'(2')-phosphohydrolase, EC 3.1.3.7
   H2O + Adenosine 3-5-bisphosphate => Phosphate + AMP + H+  (cytosol)

506. polyphosphate kinase, EC 2.7.4.1
   ATP + Phosphate + H+ <=> ADP + PPi  (cytosol)

507. protoporphyrinogen oxidase (aerobic), EC 1.3.3.4
   1.5 O2 + ProtoporphyrinogenIX => 3 H2O + Protoporphyrin  (cytosol)

508. ferrochelatase
   Fe2+ + Protoporphyrin <=> Heme + 2 H+  (cytosol)

509. protoporphyrinogen oxidase (anaerobic), EC 1.3.3.4
   3 Fumarate + ProtoporphyrinogenIX => 3 Succinate + Protoporphyrin  (cytosol)

510. UDP-N-acetyl-D-glucosamine pyrophosphohydrolase (periplasm), EC 3.6.1.45
   H2O + UDP-N-acetylglucosamine => UMP + N-Acetyl-D-glucosamine1-phosphate  (cytosol)

511. UDPgalactose pyrophosphohydrolase, EC 3.6.1.45
   H2O + UDP-galactose => UMP + D-Galactose 1-phosphate  (cytosol)

512. UDP-D-glucuronate pyrophosphohydrolase (periplasm), EC 3.6.1.45
   H2O + UDPglucuronate => UMP + D-Glucuronate 1-phosphate  (cytosol)

513. L-sorbitol dehydrogenase (L-sorbose-producing), EC 1.1.1.14
   NADH + H+ + L-Sorbose => NAD + D-Gulitol  (cytosol)

514. 1,4-alpha-glucan branching enzyme, EC 2.4.1.18
   Amylose <=> Glycogen  (cytosol)

515. cpd00155 phosphorylase, EC 2.4.1.1
   Phosphate + H+ + Glycogen <=> Glucose-1-phosphate + glycogen(n-1)  (cytosol)

516. glycogen phosphorylase, EC 2.4.1.1
   Phosphate + H+ + branching glycogen <=> Glucose-1-phosphate + glycogen(n-1)branch  (cytosol)

517. glycogen synthase (ADPGlc), EC 2.4.1.21
   ADPglucose + glycogen(n-1) <=> ADP + Glycogen  (cytosol)

518. 1,4-alpha-glucan branching enzyme (glycogen -> bglycogen), EC 2.4.1.18
   Glycogen <=> branching glycogen  (cytosol)

519. glycogen synthase (UDPGlc), EC 2.4.1.11
   UDP-glucose + glycogen(n-1) <=> UDP + Glycogen  (cytosol)

520. glutamate-5-semialdehyde dehydrogenase, EC 1.2.1.41
   NADH + L-Glutamyl 5-phosphate <=> NAD + Phosphate + L-Glutamate5-semialdehyde  (cytosol)

521. fatty-acid--CoA ligase (n-C26:0), peroxisomal, EC 6.2.1.3
   ATP + CoA + H+ + hexacosanoate => PPi + AMP + Hexacosanoyl-CoA  (cytosol)

522. fatty-acid--CoA ligase (n-C24:0), peroxisomal, EC 6.2.1.3
   ATP + CoA + H+ + tetracosanoate => PPi + AMP + Lignoceroyl-CoA  (cytosol)

523. fatty-acyl-ACP hydrolase, EC 3.1.2.14
   H2O + Octadecynoyl-ACP => H+ + ACP + octadecynoate  (cytosol)

524. fatty-acid--CoA ligase (octadecynoate), EC 6.2.1.3
   ATP + CoA + H+ + octadecynoate => PPi + AMP + Octadecynoyl-CoA  (cytosol)

525. 3-hydroxyacyl-CoA dehydrogenase (3-oxohexacosyl-CoA), peroxisomal, EC 1.1.1.35
   NADH + H+ + 3-Oxohexacosyl-CoA => NAD + (S)-3-Hydroxyhexacosyl-CoA  (cytosol)

526. 3-hydroxyacyl-CoA dehydratase (3-hydroxyhexacosyl-CoA), peroxisomal, EC 4.2.1.17
   H2O + trans-Hexacos-2-enoyl-CoA <=> (S)-3-Hydroxyhexacosyl-CoA  (cytosol)

527. NADH dehydrogenase, mitochondrial, EC 1.6.99.3
   NADH + H+ + Ubiquinone-6 => NAD + Ubiquinol-6  (cytosol)

528. biotin synthase, EC 2.8.1.6
   S + Dethiobiotin => 2 H+ + BIOT  (cytosol)

529. cytosine 5-methyltransferase, EC 2.1.1.37
   S-Adenosyl-L-methionine + Cytosine => S-Adenosyl-homocysteine + H+ + 5-Methylcytosine  (cytosol)

530. dihydroxy-acid dehydratase (2,3-dihydroxy-3-methylpentanoate), EC 4.2.1.9
   2,3-Dihydroxy-3-methylvalerate => H2O + (R)-2-Oxo-3-methylpentanoate  (cytosol)

531. alpha-amylase, EC 3.2.1.1
   Starch <=> Dextrin  (cytosol)

532. alpha-N-arabinofuranosidase, EC 3.2.1.55
   2 H2O + Arabinan <=> 3 L-Arabinose  (cytosol)

533. 3-phytase, EC 3.1.3.8
   H2O + Phytate => Phosphate + H+ + Inositol 1,3,4,5,6-pentakisphosphate  (cytosol)

534. Salicin 6-phosphate glucohydrolase, EC 3.2.1.86
   H2O + Salicin-6P => D-glucose-6-phosphate + Saligenin  (cytosol)

535. xylan 1,4-beta-xylosidase, EC 3.2.1.37
   H2O + 1,4-beta-D-Xylan <=> Xylose  (cytosol)

536. dCMP deaminase (CMP), EC 3.5.4.12
   H2O + CMP + H+ => NH3 + UMP  (cytosol)

537. NAD kinase (GTP), EC 2.7.1.23
   NAD + GTP => NADP + GDP  (cytosol)

538. NAD kinase (dGTP), EC 2.7.1.23
   NAD + dGTP => NADP + dGDP  (cytosol)

539. NAD kinase (dTTP), EC 2.7.1.23
   NAD + TTP => NADP + dTDP  (cytosol)

540. cob(I)alamin adenosyltransferase, EC 2.5.1.17
   H2O + ATP + Cbl <=> Phosphate + PPi + Calomide  (cytosol)

541. Phosphatidylglycerol phosphate phosphatase (Ecoli), EC 3.1.3.27
   H2O + Phosphatidylglycerophosphate => Phosphate + H+ + Phospatidylglycerol (Ecoli)  (cytosol)

542. CDP-glycerol:poly(glycerophosphate) glycerophosphotransferase, EC 2.7.8.12
   45 CDPglycerol + N-Acetyl-beta-D-mannosaminyl-1,4-N-acetyl-D- glucosaminyldiphosphoundecaprenol => 45 CMP + Prenol-45n teichoic acid  (cytosol)

543. Poly(glycerol-phosphate) alpha-glucosyltransferase, EC 2.4.1.52
   45 UDP-glucose + Prenol-45n teichoic acid => 45 UDP + Prenol-45n teichoic acid-glucose substituted  (cytosol)

544. isoheptadecanoyl-phosphatidylserine decarboxylase, EC 4.1.1.65
   CO2 + Diisoheptadecanoylphosphatidylethanolamine => 2 H+ + Diisoheptadecanoylphosphatidylserine  (cytosol)

545. anteisoheptadecanoyl-phosphatidylserine decarboxylase, EC 4.1.1.65
   CO2 + Dianteisoheptadecanoylphosphatidylethanolamine => 2 H+ + Dianteisoheptadecanoylphosphatidylserine  (cytosol)

546. isotetradecanoyl-phosphatidylserine decarboxylase, EC 4.1.1.65
   CO2 + Diisotetradecanoylphosphatidylethanolamine => 2 H+ + Diisotetradecanoylphosphatidylserine  (cytosol)

547. isopentadecanoyl-phosphatidylserine decarboxylase, EC 4.1.1.65
   CO2 + Diisopentadecanoylphosphatidylethanolamine => 2 H+ + Diisopentadecanoylphosphatidylserine  (cytosol)

548. anteisopentadecanoyl-phosphatidylserine decarboxylase, EC 4.1.1.65
   CO2 + Dianteisopentadecanoylphosphatidylethanolamine => 2 H+ + Dianteisopentadecanoylphosphatidylserine  (cytosol)

549. isohexadecanoyl-phosphatidylserine decarboxylase, EC 4.1.1.65
   CO2 + Diisohexadecanoylphosphatidylethanolamine => 2 H+ + Diisohexadecanoylphosphatidylserine  (cytosol)

550. isoheptadecanoyl-Diacylglycerol kinase, EC 2.7.1.107
   ATP + 1,2-Diisoheptadecanoyl-sn-glycerol => ADP + 1,2-diisoheptadecanoyl-sn-glycerol 3-phosphate  (cytosol)

551. anteisoheptadecanoyl-Diacylglycerol kinase, EC 2.7.1.107
   ATP + 1,2-Dianteisoheptadecanoyl-sn-glycerol => ADP + 1,2-dianteisoheptadecanoyl-sn-glycerol 3-phosphate  (cytosol)

552. isotetradecanoyl-Diacylglycerol kinase, EC 2.7.1.107
   ATP + 1,2-Diisotetradecanoyl-sn-glycerol => ADP + 1,2-diisotetradecanoyl-sn-glycerol 3-phosphate  (cytosol)

553. isopentadecanoyl-Diacylglycerol kinase, EC 2.7.1.107
   ATP + 1,2-Diisopentadecanoyl-sn-glycerol => ADP + 1,2-diisopentadecanoyl-sn-glycerol 3-phosphate  (cytosol)

554. anteisopentadecanoyl-Diacylglycerol kinase, EC 2.7.1.107
   ATP + 1,2-Dianteisopentadecanoyl-sn-glycerol => ADP + 1,2-dianteisopentadecanoyl-sn-glycerol 3-phosphate  (cytosol)

555. isohexadecanoyl-Diacylglycerol kinase, EC 2.7.1.107
   ATP + 1,2-Diisohexadecanoyl-sn-glycerol => ADP + 1,2-diisohexadecanoyl-sn-glycerol 3-phosphate  (cytosol)

556. palmitoyl-lipoteichoic acid synthesis (n=24), linked, unsubstituted, EC 2.7.8.12
   24 CDPglycerol + Diglucosyl-1,2 dipalmitoylglycerol => 24 CMP + Palmitoyllipoteichoic acid (n=24), linked, unsubstituted  (cytosol)

557. palmitoyl-lipoteichoic acid synthesis (n=24), linked, glucose substituted, EC 2.4.1.52
   24 UDP-glucose + Palmitoyllipoteichoic acid (n=24), linked, unsubstituted => 24 UDP + Palmitoyllipoteichoic acid (n=24), linked, glucose substituted  (cytosol)

558. myristoyl-lipoteichoic acid synthesis (n=24), linked, unsubstituted, EC 2.7.8.12
   24 CDPglycerol + Diglucosyl-1,2 dimyristoylglycerol => 24 CMP + Myristoyllipoteichoic acid (n=24), linked, unsubstituted  (cytosol)

559. myristoyl-lipoteichoic acid synthesis (n=24), linked, glucose substituted, EC 2.4.1.52
   24 UDP-glucose + Myristoyllipoteichoic acid (n=24), linked, unsubstituted => 24 UDP + Myristoyllipoteichoic acid (n=24), linked, glucose substituted  (cytosol)

560. stearoyl-lipoteichoic acid synthesis (n=24), linked, unsubstituted, EC 2.7.8.12
   24 CDPglycerol + Diglucosyl-1,2 distearoylglycerol => 24 CMP + Stearoyllipoteichoic acid (n=24), linked, unsubstituted  (cytosol)

561. stearoyl-lipoteichoic acid synthesis (n=24), linked, glucose substituted, EC 2.4.1.52
   24 UDP-glucose + Stearoyllipoteichoic acid (n=24), linked, unsubstituted => 24 UDP + Stearoyllipoteichoic acid (n=24), linked, glucose substituted  (cytosol)

562. isoheptadecanoyl-lipoteichoic acid synthesis (n=24), linked, unsubstituted, EC 2.7.8.12
   24 CDPglycerol + Diglucosyl-1,2 diisoheptadecanoylglycerol => 24 CMP + Isoheptadecanoyllipoteichoic acid (n=24), linked, unsubstituted  (cytosol)

563. isoheptadecanoyl-lipoteichoic acid synthesis (n=24), linked, glucose substituted, EC 2.4.1.52
   24 UDP-glucose + Isoheptadecanoyllipoteichoic acid (n=24), linked, unsubstituted => 24 UDP + Isoheptadecanoyllipoteichoic acid (n=24), linked, glucose substituted  (cytosol)

564. anteisoheptadecanoyl-lipoteichoic acid synthesis (n=24), linked, unsubstituted, EC 2.7.8.12
   24 CDPglycerol + Diglucosyl-1,2 dianteisoheptadecanoylglycerol => 24 CMP + Anteisoheptadecanoyllipoteichoic acid (n=24), linked, unsubstituted  (cytosol)

565. anteisoheptadecanoyl-lipoteichoic acid synthesis (n=24), linked, glucose substituted, EC 2.4.1.52
   24 UDP-glucose + Anteisoheptadecanoyllipoteichoic acid (n=24), linked, unsubstituted => 24 UDP + Anteisoheptadecanoyllipoteichoic acid (n=24), linked, glucose substituted  (cytosol)

566. isotetradecanoyl-lipoteichoic acid synthesis (n=24), linked, unsubstituted, EC 2.7.8.12
   24 CDPglycerol + Diglucosyl-1,2 diisotetradecanoylglycerol => 24 CMP + Isotetradecanoyllipoteichoic acid (n=24), linked, unsubstituted  (cytosol)

567. isotetradecanoyl-lipoteichoic acid synthesis (n=24), linked, glucose substituted, EC 2.4.1.52
   24 UDP-glucose + Isotetradecanoyllipoteichoic acid (n=24), linked, unsubstituted => 24 UDP + Isotetradecanoyllipoteichoic acid (n=24), linked, glucose substituted  (cytosol)

568. isopentadecanoyl-lipoteichoic acid synthesis (n=24), linked, unsubstituted, EC 2.7.8.12
   24 CDPglycerol + Diglucosyl-1,2 diisopentadecanoylglycerol => 24 CMP + Isopentadecanoyllipoteichoic acid (n=24), linked, unsubstituted  (cytosol)

569. isopentadecanoyl-lipoteichoic acid synthesis (n=24), linked, glucose substituted, EC 2.4.1.52
   24 UDP-glucose + Isopentadecanoyllipoteichoic acid (n=24), linked, unsubstituted => 24 UDP + Isopentadecanoyllipoteichoic acid (n=24), linked, glucose substituted  (cytosol)

570. anteisopentadecanoyl-lipoteichoic acid synthesis (n=24), linked, unsubstituted, EC 2.7.8.12
   24 CDPglycerol + Diglucosyl-1,2 dianteisopentadecanoylglycerol => 24 CMP + Anteisopentadecanoyllipoteichoic acid (n=24), linked, unsubstituted  (cytosol)

571. anteisopentadecanoyl-lipoteichoic acid synthesis (n=24), linked, glucose substituted, EC 2.4.1.52
   24 UDP-glucose + Anteisopentadecanoyllipoteichoic acid (n=24), linked, unsubstituted => 24 UDP + Anteisopentadecanoyllipoteichoic acid (n=24), linked, glucose substituted  (cytosol)

572. isohexadecanoyl-lipoteichoic acid synthesis (n=24), linked, unsubstituted, EC 2.7.8.12
   24 CDPglycerol + Diglucosyl-1,2 diisohexadecanoylglycerol => 24 CMP + Isohexadecanoyllipoteichoic acid (n=24), linked, unsubstituted  (cytosol)

573. isohexadecanoyl-lipoteichoic acid synthesis (n=24), linked, glucose substituted, EC 2.4.1.52
   24 UDP-glucose + Isohexadecanoyllipoteichoic acid (n=24), linked, unsubstituted => 24 UDP + Isohexadecanoyllipoteichoic acid (n=24), linked, glucose substituted  (cytosol)

574. S-Adenosyl-L-methionine:tRNA (guanine-N1-)-methyltransferase, EC 2.1.1.31
   S-Adenosyl-L-methionine + tRNA guanine => S-Adenosyl-homocysteine + H+ + tRNA containing N1-methylguanine  (cytosol)

575. S-Adenosyl-L-methionine:tRNA (guanine-N7-)-methyltransferase, EC 2.1.1.33
   S-Adenosyl-L-methionine + tRNA guanine => S-Adenosyl-homocysteine + tRNA containing N7-methylguanine  (cytosol)

576. S-Adenosyl-L-methionine:tRNA (guanosine-2'-O-)-methyltransferase, EC 2.1.1.34
   S-Adenosyl-L-methionine + tRNA guanine => S-Adenosyl-homocysteine + H+ + tRNA containing 2'-O-methylguanosine  (cytosol)

577. rxn11599, EC 3.5.2.6
   H2O + Penicillin G => H+ + Benzylpenicilloic acid  (cytosol)

578. 4-(phosphonooxy)threonine:NAD oxidoreductase, EC 1.1.1.262
   NAD + 4-(Phosphonooxy)-threonine <=> NADH + CO2 + 3-Amino-2-oxopropyl phosphate  (cytosol)

579. (3R)-3-Hydroxyacyl-CoA:NADP+ oxidoreductase, EC 1.1.1.36
   NADPH + H+ + 3-Oxodecanoyl-CoA <=> NADP + (R)-Hydroxydecanoyl-CoA  (cytosol)

580. (R)-Hydroxyacyl-CoA:NADP oxidoreductase, EC 1.1.1.36
   NADPH + H+ + 3-Oxododecanoyl-CoA <=> NADP + (R)-3-Hydroxydodecanoyl-CoA  (cytosol)

581. (3R)-3-Hydroxyacyl-CoA:NADP+ oxidoreductase, EC 1.1.1.36
   NADPH + H+ + 3-Oxotetradecanoyl-CoA <=> NADP + (R)-3-hydroxytetradecanoyl-coa  (cytosol)

582. (3R)-3-Hydroxyacyl-CoA:NADP+ oxidoreductase, EC 1.1.1.36
   NADPH + H+ + 3-Oxohexanoyl-CoA <=> NADP + (R)-Hydroxyhexanoyl-CoA  (cytosol)

583. (3R)-3-Hydroxyacyl-CoA:NADP+ oxidoreductase, EC 1.1.1.36
   NADPH + H+ + 3-Oxooctanoyl-CoA <=> NADP + (R)-Hydroxyoctanoyl-CoA  (cytosol)

584. adenine phosphoribosyltransferase, EC 2.4.2.7
   PPi + AICAR <=> PRPP + C04051  (cytosol)

585. Gly-Cys aminopeptidase, EC 3.4.11.2
   H2O + Gly-Cys => Glycine + L-Cysteine  (cytosol)

586. Gly-Leu aminopeptidase, EC 3.4.11.2
   H2O + Gly-Leu => Glycine + L-Leucine  (cytosol)

587. Gly-Phe aminopeptidase, EC 3.4.11.2
   H2O + Gly-Phe => Glycine + L-Phenylalanine  (cytosol)

588. Gly-Try aminopeptidase, EC 3.4.11.2
   H2O + Gly-Tyr => Glycine + L-Tyrosine  (cytosol)

589. 3-Hydroxybutyryl-CoA-hydratase
   H2O + Crotonyl-CoA <=> 3-Hydroxybutyryl-CoA  (cytosol)

590. 3-Hydroxybutyryl-CoA-reductase
   NAD + 3-Hydroxybutyryl-CoA <=> NADH + H+ + Acetoacetyl-CoA  (cytosol)

591. ferredoxin-NADP reductase, EC 1.18.1.2
   NADP + H+ + ferrodoxin (reduced form 4:2) <=> NADPH + ferrodoxin (oxidized form 4:2)  (cytosol)

592. NADH dehydrogenase (methylmenaquinone7 & no proton), EC 1.6.99.3
   NADH + H+ + methylmenaquinone 7 => NAD + methymenaquinol 7  (cytosol)

593. Spermidine dehydrogenase
   4-Aminobutanal + 1,3-Propanediamine + FADH2 => H2O + FAD + Spermidine  (cytosol)

594. Peptidoglycan subunit synthesis
   2 Undecaprenyl-diphospho-N-acetylmuramoyl--N-acetylglucosamine-L-ala-D-glu-meso-2-6-diaminopimeloyl-D-ala-D-ala => 2 H+ + 2 Bactoprenyl diphosphate + two linked disacharide pentapeptide murein units (uncrosslinked, middle of chain)  (cytosol)

595. [enzyme]-S-sulfanylcysteine:tRNA-uridine sulfurtransferase(ATP-hydrolysing), EC 2.8.1.4
   ATP + tRNA uridine + C15812 <=> PPi + AMP + C15811 + tRNA containing s2U  (cytosol)

596. GDP-mannose: D-fructose-6-phosphate 2-alpha-D-mannosyltransferase, EC 2.4.1.246
   GDP + Mannosylfructose 6-phosphate => D-fructose-6-phosphate + GDP-mannose  (cytosol)

597. Glycolipid 1,3-alpha-D-mannosyltransferase, Golgi apparatus, EC 2.4.1.132
   GDP-mannose + Man-beta1->4GlcNAc-beta1->4GlcNAc-PP-Dol <=> GDP + alpha-D-mannosyl-beta-D-mannosyl-diacylchitobiosyldiphosphodolichol  (cytosol)

598. ATP:[protein]-L-tyrosine O-phosphotransferase (receptor-type), EC 2.7.10.1, 2.7.10.2, 2.7.12.1, 2.7.12.2
   ATP + Protein tyrosine => ADP + Protein tyrosine phosphate  (cytosol)

599. Protein-tyrosine-phosphate phosphohydrolase, EC 3.1.3.48
   H2O + Protein tyrosine phosphate => Phosphate + H+ + Protein tyrosine  (cytosol)

600. Alditol:NAD+ 1-oxidoreductase, EC 1.1.1.21
   NADH + H+ + Aldose => NAD + Alditol  (cytosol)

601. Alditol:NADP+ 1-oxidoreductase, EC 1.1.1.21
   NADP + Alditol <=> NADPH + H+ + Aldose  (cytosol)

602. indolepyruvate ferredoxin oxidoreductase (hydroxyphenylpyvurate)
   CoA + p-hydroxyphenylpyruvate + 2 ferredoxin (oxidized) 2[4Fe-4S] <=> CO2 + H+ + 4-Hydroxyphenylacetyl-CoA + 2 ferredoxin (reduced) 2[4Fe-4S]  (cytosol)

603. Ech Hydrogenase
   ferredoxin (reduced) 2[4Fe-4S] <=> ferredoxin (oxidized) 2[4Fe-4S]  (cytosol)